One subsystem of AGORA2 Escherichia coli KTE10, a genome-scale metabolic model of Escherichia coli KTE10, version 2.01: 18 reactions and 10 genes.

1. Hydrolysis of L-alanyl-L-aspartate, EC 3.4.11.23
   L-alanyl-L-aspartate + H2O <=> L-alanine + L-aspartate  (cytosol)
   Genes: (WCM_RS13350 or WP_001018194.1) or WCM_RS14765 or WCM_RS01580 or WCM_RS09285 or WCM_RS12965 or WCM_RS10020 or (WCM_RS00930 or WP_000133591.1) or (WCM_RS14455 or WCM_RS10020)
   MetaNetX MNXR63966

2. Hydrolysis of L-alanyl-L-glutamine, EC 3.4.11.23
   L-alanyl-L-glutamine + H2O <=> L-alanine + L-glutamine  (cytosol)
   Genes: (WP_001018194.1 or WCM_RS13350) or WCM_RS14765 or WCM_RS01580 or WCM_RS09285 or WCM_RS12965 or WCM_RS10020 or (WP_000133591.1 or WCM_RS00930) or (WCM_RS10020 or WCM_RS14455)
   MetaNetX MNXR63967

3. Hydrolysis of L-alanyl-L-glutamate, EC 3.4.11.23
   L-alanyl-L-glutamate + H2O <=> L-alanine + L-glutamate  (cytosol)
   Genes: (WCM_RS13350 or WP_001018194.1) or WCM_RS14765 or WCM_RS01580 or WCM_RS09285 or WCM_RS12965 or WCM_RS10020 or (WP_000133591.1 or WCM_RS00930) or (WCM_RS14455 or WCM_RS10020)
   MetaNetX MNXR46338

4. Hydrolysis of L-alanylglycine, EC 3.4.11.23
   L-alanylglycine + H2O <=> L-alanine + Glycine  (cytosol)
   Genes: (WCM_RS13350 or WP_001018194.1) or WCM_RS14765 or WCM_RS01580 or WCM_RS09285 or WCM_RS12965 or WCM_RS10020 or (WP_000133591.1 or WCM_RS00930) or (WCM_RS14455 or WCM_RS10020)
   MetaNetX MNXR63968

5. Hydrolysis of L-alanyl-L-histidine, EC 3.4.11.23
   L-alanyl-L-histidine + H2O <=> L-alanine + L-histidine  (cytosol)
   Genes: (WP_001018194.1 or WCM_RS13350) or WCM_RS14765 or WCM_RS01580 or WCM_RS09285 or WCM_RS12965 or WCM_RS10020 or (WP_000133591.1 or WCM_RS00930) or (WCM_RS10020 or WCM_RS14455)
   MetaNetX MNXR63969

6. Hydrolysis of L-alanyl-L-leucine, EC 3.4.11.23
   L-alanyl-L-leucine + H2O <=> L-alanine + L-leucine  (cytosol)
   Genes: (WCM_RS13350 or WP_001018194.1) or WCM_RS14765 or WCM_RS01580 or WCM_RS09285 or WCM_RS12965 or WCM_RS10020 or (WP_000133591.1 or WCM_RS00930) or (WCM_RS14455 or WCM_RS10020)
   MetaNetX MNXR14387

7. Hydrolysis of L-alanyl-L-threonine, EC 3.4.11.23
   L-alanyl-L-threonine + H2O <=> L-alanine + L-threonine  (cytosol)
   Genes: (WCM_RS13350 or WP_001018194.1) or WCM_RS14765 or WCM_RS01580 or WCM_RS09285 or WCM_RS12965 or WCM_RS10020 or (WP_000133591.1 or WCM_RS00930) or (WCM_RS10020 or WCM_RS14455)
   MetaNetX MNXR80879

8. Hydrolysis of L-methionyl-L-alanine, EC 3.4.11.23
   H2O + L-methionyl-L-alanine <=> L-alanine + L-methionine  (cytosol)
   Genes: (WP_001018194.1 or WCM_RS13350) or WCM_RS14765 or WCM_RS01580 or WCM_RS09285 or WCM_RS12965 or WCM_RS10020 or (WP_000133591.1 or WCM_RS00930) or (WCM_RS10020 or WCM_RS14455)
   MetaNetX MNXR80876

9. Hydrolysis of Glycyl-L-methionine, EC 3.4.11.23
   Glycyl-L-methionine + H2O <=> Glycine + L-methionine  (cytosol)
   Genes: (WCM_RS13350 or WP_001018194.1) or WCM_RS14765 or WCM_RS01580 or WCM_RS09285 or WCM_RS12965 or WCM_RS10020 or (WP_000133591.1 or WCM_RS00930) or (WCM_RS14455 or WCM_RS10020)
   MetaNetX MNXR63965

10. Hydrolysis of Glycyl-L-asparagine, EC 3.4.11.23
   Glycyl-L-asparagine + H2O <=> L-asparagine + Glycine  (cytosol)
   Genes: (WCM_RS13350 or WP_001018194.1) or WCM_RS14765 or WCM_RS01580 or WCM_RS09285 or WCM_RS12965 or WCM_RS10020 or (WP_000133591.1 or WCM_RS00930) or (WCM_RS14455 or WCM_RS10020)
   MetaNetX MNXR63971

11. Hydrolysis of Glycyl-L-aspartate, EC 3.4.11.23
   Glycyl-L-aspartate + H2O <=> L-aspartate + Glycine  (cytosol)
   Genes: (WCM_RS13350 or WP_001018194.1) or WCM_RS14765 or WCM_RS01580 or WCM_RS09285 or WCM_RS12965 or WCM_RS10020 or (WCM_RS00930 or WP_000133591.1) or (WCM_RS14455 or WCM_RS10020)
   MetaNetX MNXR63975

12. Hydrolysis of Glycyl-L-glutamine, EC 3.4.11.23
   Glycyl-L-glutamine + H2O <=> L-glutamine + Glycine  (cytosol)
   Genes: (WP_001018194.1 or WCM_RS13350) or WCM_RS14765 or WCM_RS01580 or WCM_RS09285 or WCM_RS12965 or WCM_RS10020 or (WP_000133591.1 or WCM_RS00930) or (WCM_RS14455 or WCM_RS10020)
   MetaNetX MNXR63972

13. Hydrolysis of Glycyl-L-glutamate, EC 3.4.11.23
   Glycyl-L-glutamate + H2O <=> L-glutamate + Glycine  (cytosol)
   Genes: (WCM_RS13350 or WP_001018194.1) or WCM_RS14765 or WCM_RS01580 or WCM_RS09285 or WCM_RS12965 or WCM_RS10020 or (WCM_RS00930 or WP_000133591.1) or (WCM_RS10020 or WCM_RS14455)
   MetaNetX MNXR63973

14. Hydrolysis of Glycylleucine, EC 3.4.11.2
   Glycylleucine + H2O <=> Glycine + L-leucine  (cytosol)
   Genes: (WP_001018194.1 or WCM_RS13350) or WCM_RS14765 or WCM_RS01580 or WCM_RS09285 or WCM_RS12965 or WCM_RS10020 or (WP_000133591.1 or WCM_RS00930) or (WCM_RS14455 or WCM_RS10020)
   MetaNetX MNXR100349

15. Hydrolysis of Glycylphenylalanine, EC 3.4.11.2
   Glycylphenylalanine + H2O <=> Glycine + L-phenylalanine  (cytosol)
   Genes: (WP_001018194.1 or WCM_RS13350) or WCM_RS14765 or WCM_RS01580 or WCM_RS09285 or WCM_RS12965 or WCM_RS10020 or (WP_000133591.1 or WCM_RS00930) or (WCM_RS10020 or WCM_RS14455)
   MetaNetX MNXR100357

16. Hydrolysis of Prolylglycine, EC 3.4.13.18
   Glycylproline + H2O <=> Glycine + L-proline  (cytosol)
   Genes: (WP_001018194.1 or WCM_RS13350) or WCM_RS14765 or WCM_RS01580 or WCM_RS09285 or WCM_RS12965 or WCM_RS10020 or (WP_000133591.1 or WCM_RS00930) or (WCM_RS10020 or WCM_RS14455)
   MetaNetX MNXR100360

17. Hydrolysis of Glycyl-L-tyrosine, EC 3.4.11.23
   Glycyl-L-tyrosine + H2O <=> Glycine + L-tyrosine  (cytosol)
   Genes: (WCM_RS13350 or WP_001018194.1) or WCM_RS14765 or WCM_RS01580 or WCM_RS09285 or WCM_RS12965 or WCM_RS10020 or (WCM_RS00930 or WP_000133591.1) or (WCM_RS10020 or WCM_RS14455)
   MetaNetX MNXR29607

18. Gly-Cys aminopeptidase
   Gly-Cys + H2O => L-cysteine + Glycine  (cytosol)
   Genes: (WCM_RS13350 or WP_001018194.1) or WCM_RS14765 or WCM_RS01580 or WCM_RS09285 or WCM_RS12965 or WCM_RS10020 or (WCM_RS00930 or WP_000133591.1) or (WCM_RS14455 or WCM_RS10020)
   MetaNetX MNXR29604

Genes: WCM_RS13350, WP_001018194.1, WCM_RS14765, WCM_RS01580, WCM_RS09285, WCM_RS12965, WCM_RS10020, WCM_RS00930, WP_000133591.1, WCM_RS14455

Subsystem: Peptide metabolism